Serine Biosynthesis and Metabolism (SMP0400054, PW339977)

Organism: Fusobacterium mortiferum ATCC 9817
Category: Metabolite Pathway / Metabolic
Propagated by homology from SMP0000829

Description
Serine biosynthesis is a major metabolic pathway in E. coli. Its end product, serine, is not only used in protein synthesis, but also as a precursor for the biosynthesis of glycine, cysteine, tryptophan, and phospholipids. In addition, it directly or indirectly serves as a source of one-carbon units for the biosynthesis of various compounds. The biosynthesis of serine starts with 3-phosphoglyceric acid being metabolized by a NAD driven D-3-phosphoglycerate dehydrogenase / α-ketoglutarate reductase resulting in the release of a NADH, a hydrogen ion and a phosphohydroxypyruvic acid. The latter compound then interacts with an L-glutamic acid through a 3-phosphoserine aminotransferase / phosphohydroxythreonine aminotransferase resulting in oxoglutaric acid and DL-D-phosphoserine. The DL-D-phosphoserine can also be imported into the cytoplasm through a phosphonate ABC transporter. The DL-D-phosphoserine is dephosphorylated by interacting with a water molecule through a phosphoserine phosphatase resulting in the release of a phosphate and an L-serine L-serine is then metabolized by being dehydrated through either a L-serine dehydratase 2 or a L-serine dehydratase 1 resulting in the release of a water molecule, a hydrogen ion and a 2-aminoacrylic acid. The latter compound is an isomer of a 2-iminopropanoate which reacts spontaneously with a water molecule and a hydrogen ion resulting in the release of Ammonium and pyruvic acid. Pyruvic acid then interacts with a coenzyme A through a NAD driven pyruvate dehydrogenase complex resulting in the release of a NADH, a carbon dioxide and an acetyl-CoA.